One subsystem of iIT341 (SBRG/bigg_models), a genome-scale metabolic model of Helicobacter pylori 26695: 3 reactions and 3 genes.

1. L-alanine dehydrogenase, EC 1.4.1.1
   H2O + Nicotinamide adenine dinucleotide + L-Alanine -> Nicotinamide adenine dinucleotide - reduced + Pyruvate + H+ + Ammonium  (cytosol)
   Genes: HP1398

2. Alanine racemase, EC 5.1.1.1
   L-Alanine <-> D-Alanine  (cytosol)
   Genes: HP0941

3. D-Amino acid dehydrogenase, EC 1.4.99.1
   H2O + D-Alanine + Flavin adenine dinucleotide oxidized -> Flavin adenine dinucleotide reduced + Pyruvate + Ammonium  (cytosol)
   Genes: HP0943

Subsystem: Alanine Metabolism